Metabolic pathways - Puntigrus tetrazona (Sumatra barb) (part 3 of 13)
KEGG pathway ptet01100
Organism: Puntigrus tetrazona (Sumatra barb) (Eukaryotes > Animals > Fishes > Cypriniformes)
The steps and any description are KEGG's general ones. This genome's genes are matched to them by orthology.

Glucuronate pathway (uronate pathway) (module M00014, complete in this genome)
5) L-Gulonate <=> 3-Dehydro-L-gulonate. L-Gulonate + NAD+ <=> 3-Dehydro-L-gulonate + NADH + H+ (R02640, EC 1.1.1.45). Catalysed by L-gulonate 3-dehydrogenase: cryl1 (122351364).
6) 3-Dehydro-L-gulonate <=> L-Xylulose. Reaction R01905. No gene is listed for this step.
7) L-Xylulose <=> Xylitol. Xylitol + NADP+ <=> L-Xylulose + NADPH + H+ (R01904, EC 1.1.1.10). Catalysed by L-xylulose reductase: dcxr (122333408).
8) Xylitol <=> D-Xylulose. Xylitol + NAD+ <=> D-Xylulose + NADH + H+ (R01896, EC 1.1.1.14). Catalysed by L-iditol 2-dehydrogenase: sord (122347845).
9) D-Xylulose <=> D-Xylulose 5-phosphate. ATP + D-Xylulose <=> ADP + D-Xylulose 5-phosphate (R01639, EC 2.7.1.17). Catalysed by xylulokinase: xylb (122329987).

Heparan sulfate degradation (module M00078, complete in this genome)
1) Heparan sulfate <=> (GlcA)2 (GlcN)1 (GlcNAc)1 (LIdoA)1 (S)4. Heparan sulfate + H2O <=> Heparan sulfate + G13034 (R07811, EC 3.2.1.166, 3.2.1.-). Catalysed by heparanase: hpse (122326508); heparanase 2: hpse2 (122356145).
2) (GlcA)2 (GlcN)1 (GlcNAc)1 (LIdoA)1 (S)4 <=> (GlcA)2 (GlcN)1 (GlcNAc)1 (LIdoA)1 (S)3. G13034 + H2O <=> G13035 + Sulfate (R07812, EC 3.1.6.13). Catalysed by iduronate 2-sulfatase: ids (122358021).
3) (GlcA)2 (GlcN)1 (GlcNAc)1 (LIdoA)1 (S)3 <=> (GlcA)2 (GlcN)1 (GlcNAc)1 (S)3. G13035 + H2O <=> G13036 + L-Iduronic acid (R07813, EC 3.2.1.76). Catalysed by L-iduronidase: idua (122345877).
4) (GlcA)2 (GlcN)1 (GlcNAc)1 (S)3 <=> (GlcA)2 (GlcN)1 (GlcNAc)1 (S)2. G13036 + H2O <=> G13037 + Sulfate (R07814, EC 3.10.1.1). Catalysed by N-sulfoglucosamine sulfohydrolase: sgsh (122327347).
5) (GlcA)2 (GlcN)1 (GlcNAc)1 (S)2 <=> (GlcA)2 (GlcNAc)2 (S)2. Acetyl-CoA + G13037 <=> CoA + G13038 (R07815, EC 2.3.1.78). Catalysed by heparan-alpha-glucosaminide N-acetyltransferase: hgsnat (122343495), si:dkey-192p21.6 (122356929).
6) (GlcA)2 (GlcNAc)2 (S)2 <=> (GlcA)2 (GlcNAc)1 (S)2. G13038 + H2O <=> G13039 + N-Acetyl-D-glucosamine (R07816, EC 3.2.1.50). Catalysed by alpha-N-acetylglucosaminidase: naglu (122329744).
7) (GlcA)2 (GlcNAc)1 (S)2 <=> (GlcA)2 (GlcNAc)1 (S)1. Reaction R07817. No gene is listed for this step.
8) (GlcA)2 (GlcNAc)1 (S)1 <=> (GlcA)1 (GlcNAc)1 (S)1. G13040 + H2O <=> G09660 + D-Glucuronate (R07818, EC 3.2.1.31). Catalysed by beta-glucuronidase: gusb.
9) (GlcA)1 (GlcNAc)1 (S)1 <=> (GlcA)1 (GlcNAc)1. G09660 + H2O <=> G02632 + Sulfate (R07819, EC 3.1.6.14). Catalysed by N-acetylglucosamine-6-sulfatase: gnsb (122333726), gnsa (122342674).

beta-Oxidation, peroxisome, VLCFA (module M00861, complete in this genome)
1) (6Z,9Z,12Z,15Z,18Z,21Z)-Tetracosahexaenoyl-CoA => (2E,6Z,9Z,12Z,15Z,18Z,21Z)-Tetracosaheptaenoyl-CoA. (6Z,9Z,12Z,15Z,18Z,21Z)-Tetracosahexaenoyl-CoA + Oxygen <=> (2E,6Z,9Z,12Z,15Z,18Z,21Z)-Tetracosaheptaenoyl-CoA + Hydrogen peroxide (R07934, EC 1.3.3.6). Catalysed by acyl-CoA oxidase: acox1, acox3.
2) (2E,6Z,9Z,12Z,15Z,18Z,21Z)-Tetracosaheptaenoyl-CoA => (3R,6Z,9Z,12Z,15Z,18Z,21Z)-3-Hydroxytetracosahexaenoyl-CoA. (3R,6Z,9Z,12Z,15Z,18Z,21Z)-3-Hydroxytetracosahexaenoyl-CoA <=> (2E,6Z,9Z,12Z,15Z,18Z,21Z)-Tetracosaheptaenoyl-CoA + H2O (R07935, EC 4.2.1.119). Catalysed by (3R)-3-hydroxyacyl-CoA dehydrogenase / 3a,7a,12a-trihydroxy-5b-cholest-24-enoyl-CoA hydratase / enoyl-CoA hydratase 2: hsd17b4 (122350586).
3) (3R,6Z,9Z,12Z,15Z,18Z,21Z)-3-Hydroxytetracosahexaenoyl-CoA => (6Z,9Z,12Z,15Z,18Z,21Z)-3-Oxotetracosahexaenoyl-CoA. (3R,6Z,9Z,12Z,15Z,18Z,21Z)-3-Hydroxytetracosahexaenoyl-CoA + NAD+ <=> (6Z,9Z,12Z,15Z,18Z,21Z)-3-Oxotetracosahexaenoyl-CoA + NADH + H+ (R07936, EC 1.1.1.-). Catalysed by (3R)-3-hydroxyacyl-CoA dehydrogenase / 3a,7a,12a-trihydroxy-5b-cholest-24-enoyl-CoA hydratase / enoyl-CoA hydratase 2: hsd17b4.
4) (6Z,9Z,12Z,15Z,18Z,21Z)-3-Oxotetracosahexaenoyl-CoA => (4Z,7Z,10Z,13Z,16Z,19Z)-Docosahexaenoyl-CoA. (4Z,7Z,10Z,13Z,16Z,19Z)-Docosahexaenoyl-CoA + Acetyl-CoA <=> CoA + (6Z,9Z,12Z,15Z,18Z,21Z)-3-Oxotetracosahexaenoyl-CoA (R07937, EC 2.3.1.16, 2.3.1.176). Catalysed by acetyl-CoA acyltransferase 1: acaa1; sterol carrier protein 2: scp2a (122357643).
5) New starting compound: (6Z,9Z,12Z,15Z,18Z)-Tetracosapentaenoyl-CoA => (2E,6Z,9Z,12Z,15Z,18Z)-Tetracosahexaenoyl-CoA. (6Z,9Z,12Z,15Z,18Z)-Tetracosapentaenoyl-CoA + Oxygen <=> (2E,6Z,9Z,12Z,15Z,18Z)-Tetracosahexaenoyl-CoA + Hydrogen peroxide (R07950, EC 1.3.3.6). Catalysed by acyl-CoA oxidase: acox1, acox3.
6) (2E,6Z,9Z,12Z,15Z,18Z)-Tetracosahexaenoyl-CoA => (3R,6Z,9Z,12Z,15Z,18Z)-3-Hydroxytetracosapentaenoyl-CoA. (3R,6Z,9Z,12Z,15Z,18Z)-3-Hydroxytetracosapentaenoyl-CoA <=> (2E,6Z,9Z,12Z,15Z,18Z)-Tetracosahexaenoyl-CoA + H2O (R07951, EC 4.2.1.119). Catalysed by (3R)-3-hydroxyacyl-CoA dehydrogenase / 3a,7a,12a-trihydroxy-5b-cholest-24-enoyl-CoA hydratase / enoyl-CoA hydratase 2: hsd17b4.
7) (3R,6Z,9Z,12Z,15Z,18Z)-3-Hydroxytetracosapentaenoyl-CoA => (6Z,9Z,12Z,15Z,18Z)-3-Oxotetracosapentaenoyl-CoA. (3R,6Z,9Z,12Z,15Z,18Z)-3-Hydroxytetracosapentaenoyl-CoA + NAD+ <=> (6Z,9Z,12Z,15Z,18Z)-3-Oxotetracosapentaenoyl-CoA + NADH + H+ (R07952, EC 1.1.1.-). Catalysed by (3R)-3-hydroxyacyl-CoA dehydrogenase / 3a,7a,12a-trihydroxy-5b-cholest-24-enoyl-CoA hydratase / enoyl-CoA hydratase 2: hsd17b4.
8) (6Z,9Z,12Z,15Z,18Z)-3-Oxotetracosapentaenoyl-CoA => (4Z,7Z,10Z,13Z,16Z)-Docosapentaenoyl-CoA. (4Z,7Z,10Z,13Z,16Z)-Docosapentaenoyl-CoA + Acetyl-CoA <=> CoA + (6Z,9Z,12Z,15Z,18Z)-3-Oxotetracosapentaenoyl-CoA (R07953, EC 2.3.1.16, 2.3.1.176). Catalysed by acetyl-CoA acyltransferase 1: acaa1; sterol carrier protein 2: scp2a.

Heme biosynthesis, animals and fungi, glycine => heme (module M00868, complete in this genome)
1) Glycine <=> 5-Aminolevulinate. Succinyl-CoA + Glycine <=> 5-Aminolevulinate + CoA + CO2 (R00830, EC 2.3.1.37). Catalysed by 5-aminolevulinate synthase: alas2 (122349962), alas1 (122353997).
2) 5-Aminolevulinate <=> Porphobilinogen. 2 5-Aminolevulinate <=> Porphobilinogen + 2 H2O (R00036, EC 4.2.1.24). Catalysed by porphobilinogen synthase: alad (122345295).
3) Porphobilinogen <=> Hydroxymethylbilane. 4 Porphobilinogen + H2O <=> Hydroxymethylbilane + 4 Ammonia (R00084, EC 2.5.1.61). Catalysed by hydroxymethylbilane synthase: hmbsa (122345866), hmbsb (122359470).
4) Hydroxymethylbilane <=> Uroporphyrinogen III. Hydroxymethylbilane <=> Uroporphyrinogen III + H2O (R03165, EC 4.2.1.75). Catalysed by uroporphyrinogen-III synthase: uros (122333566), 122333585.
5) Uroporphyrinogen III <=> Coproporphyrinogen III. Uroporphyrinogen III <=> Coproporphyrinogen III + 4 CO2 (R03197, EC 4.1.1.37). Catalysed by uroporphyrinogen decarboxylase: urod (122360200).
6) Coproporphyrinogen III <=> Protoporphyrinogen IX. Coproporphyrinogen III + Oxygen <=> Protoporphyrinogen IX + 2 CO2 + 2 H2O (R03220, EC 1.3.3.3). Catalysed by coproporphyrinogen III oxidase: cpox (122350433).
7) Protoporphyrinogen IX <=> Protoporphyrin. Protoporphyrinogen IX + 3 Oxygen <=> Protoporphyrin + 3 Hydrogen peroxide (R03222, EC 1.3.3.4). Catalysed by protoporphyrinogen/coproporphyrinogen III oxidase: ppox (122360986).
8) Protoporphyrin <=> Heme. Protoporphyrin + Fe2+ <=> Heme + 2 H+ (R00310, EC 4.98.1.1). Catalysed by protoporphyrin/coproporphyrin ferrochelatase: fech (122341075).

Ubiquinone biosynthesis, eukaryotes, 4-hydroxybenzoate + polyprenyl-PP => ubiquinone (module M00128, complete in this genome)
1) 4-Hydroxybenzoate + all-trans-Polyprenyl diphosphate <=> 4-Hydroxy-3-polyprenylbenzoate. all-trans-Polyprenyl diphosphate + 4-Hydroxybenzoate <=> 4-Hydroxy-3-polyprenylbenzoate + Diphosphate (R05000, EC 2.5.1.39). Catalysed by 4-hydroxybenzoate polyprenyltransferase: coq2 (122345286).
2) 4-Hydroxy-3-polyprenylbenzoate <=> 3,4-Dihydroxy-5-polyprenylbenzoate. 4-Hydroxy-3-polyprenylbenzoate + 2 Reduced [2Fe-2S] ferredoxin + Oxygen + 2 H+ <=> 3,4-Dihydroxy-5-polyprenylbenzoate + 2 Oxidized [2Fe-2S] ferredoxin + H2O (R08770, EC 1.14.15.45). Catalysed by 4-hydroxy-3-polyprenylbenzoate 5-hydroxylase / 2-methoxy-6-polyprenylphenol 4-hydroxylase: coq6 (122361927).
3) 3,4-Dihydroxy-5-polyprenylbenzoate <=> 3-Methoxy-4-hydroxy-5-polyprenylbenzoate. 3,4-Dihydroxy-5-polyprenylbenzoate + S-Adenosyl-L-methionine <=> 3-Methoxy-4-hydroxy-5-polyprenylbenzoate + S-Adenosyl-L-homocysteine (R08771, EC 2.1.1.114). Catalysed by polyprenyldihydroxybenzoate methyltransferase / 3-demethylubiquinol 3-O-methyltransferase: coq3 (122359872).
4) 3-Methoxy-4-hydroxy-5-polyprenylbenzoate <=> 2-Polyprenyl-6-methoxyphenol. 3-Methoxy-4-hydroxy-5-polyprenylbenzoate <=> 2-Polyprenyl-6-methoxyphenol + CO2 (R08772, EC 4.1.1.130). Catalysed by 4-hydroxy-3-methoxy-5-polyprenylbenzoate decarboxylase: coq4 (122345296).
5) 2-Polyprenyl-6-methoxyphenol <=> 2-Methoxy-6-all-trans-polyprenyl-1,4-benzoquinol. 2-Polyprenyl-6-methoxyphenol + 2 Reduced [2Fe-2S] ferredoxin + Oxygen + 2 H+ <=> 2-Methoxy-6-all-trans-polyprenyl-1,4-benzoquinol + 2 Oxidized [2Fe-2S] ferredoxin + H2O (R13426, EC 1.14.15.46). Catalysed by 4-hydroxy-3-polyprenylbenzoate 5-hydroxylase / 2-methoxy-6-polyprenylphenol 4-hydroxylase: coq6.
6) 2-Methoxy-6-all-trans-polyprenyl-1,4-benzoquinol <=> 5-Methoxy-2-methyl-3-(all-trans-polyprenyl)benzene-1,4-diol. S-Adenosyl-L-methionine + 2-Methoxy-6-all-trans-polyprenyl-1,4-benzoquinol <=> S-Adenosyl-L-homocysteine + 5-Methoxy-2-methyl-3-(all-trans-polyprenyl)benzene-1,4-diol (R09737, EC 2.1.1.201). Catalysed by 2-methoxy-6-polyprenyl-1,4-benzoquinol methylase: coq5 (122345641).
7) 5-Methoxy-2-methyl-3-(all-trans-polyprenyl)benzene-1,4-diol => 2-Polyprenyl-3-methyl-6-methoxy-1,4-benzoquinone. Reaction R13456. No gene is listed for this step.
8) 2-Polyprenyl-3-methyl-6-methoxy-1,4-benzoquinone <=> 2-Polyprenyl-3-methyl-5-hydroxy-6-methoxy-1,4-benzoquinone. 2-Polyprenyl-3-methyl-6-methoxy-1,4-benzoquinone + NADH + Oxygen <=> 2-Polyprenyl-3-methyl-5-hydroxy-6-methoxy-1,4-benzoquinone + NAD+ + H2O (R13408, EC 1.14.13.253). Catalysed by 3-demethoxyubiquinone 3-hydroxylase (NADH): 122341818, coq7 (122346557).
9) 2-Polyprenyl-3-methyl-5-hydroxy-6-methoxy-1,4-benzoquinone <=> Ubiquinone. 2-Polyprenyl-3-methyl-5-hydroxy-6-methoxy-1,4-benzoquinone + S-Adenosyl-L-methionine <=> Ubiquinone + S-Adenosyl-L-homocysteine (R08781, EC 2.1.1.64). Catalysed by polyprenyldihydroxybenzoate methyltransferase / 3-demethylubiquinol 3-O-methyltransferase: coq3.

Tryptophan metabolism, tryptophan => kynurenine => 2-aminomuconate (module M00038, complete in this genome)
1) L-Tryptophan <=> L-Formylkynurenine. L-Tryptophan + Oxygen <=> L-Formylkynurenine (R00678, EC 1.13.11.11, 1.13.11.52). Catalysed by tryptophan 2,3-dioxygenase: tdo2b (122354662), tdo2a (122357830); indoleamine 2,3-dioxygenase: 122350763.
2) L-Formylkynurenine <=> L-Kynurenine. L-Formylkynurenine + H2O <=> Formate + L-Kynurenine (R01959, EC 3.5.1.9). Catalysed by arylformamidase: afmid (122353943).
3) L-Kynurenine <=> 3-Hydroxy-L-kynurenine. L-Kynurenine + Oxygen + NADPH + H+ <=> 3-Hydroxy-L-kynurenine + NADP+ + H2O (R01960, EC 1.14.13.9). Catalysed by kynurenine 3-monooxygenase: 122356747.
4) 3-Hydroxy-L-kynurenine <=> 3-Hydroxyanthranilate. 3-Hydroxy-L-kynurenine + H2O <=> 3-Hydroxyanthranilate + L-Alanine (R02668, EC 3.7.1.3). Catalysed by kynureninase: kynu (122333344).
5) 3-Hydroxyanthranilate <=> 2-Amino-3-carboxymuconate semialdehyde. 3-Hydroxyanthranilate + Oxygen <=> 2-Amino-3-carboxymuconate semialdehyde (R02665, EC 1.13.11.6). Catalysed by 3-hydroxyanthranilate 3,4-dioxygenase: 122332217, haao (122357096).
6) 2-Amino-3-carboxymuconate semialdehyde <=> 2-Aminomuconate semialdehyde. 2-Amino-3-carboxymuconate semialdehyde <=> 2-Aminomuconate semialdehyde + CO2 (R04323, EC 4.1.1.45). Catalysed by aminocarboxymuconate-semialdehyde decarboxylase: acmsd (122351775).
7) 2-Aminomuconate semialdehyde <=> 2-Aminomuconate. 2-Aminomuconate semialdehyde + NAD+ + H2O <=> 2-Aminomuconate + H+ + NADH (R03889, EC 1.2.1.32). Catalysed by aminomuconate-semialdehyde dehydrogenase: aldh8a1 (122328673).

C5 isoprenoid biosynthesis, mevalonate pathway (module M00095, complete in this genome)
1) Acetyl-CoA <=> Acetoacetyl-CoA. Reaction R00238 (acat2, acat1, acaa2, hadhb, acaa1), as in step 28 of module M00087.
2) Acetoacetyl-CoA + Acetyl-CoA <=> (S)-3-Hydroxy-3-methylglutaryl-CoA. (S)-3-Hydroxy-3-methylglutaryl-CoA + CoA <=> Acetyl-CoA + H2O + Acetoacetyl-CoA (R01978, EC 2.3.3.10). Catalysed by hydroxymethylglutaryl-CoA synthase: hmgcs1 (122352877).
3) (S)-3-Hydroxy-3-methylglutaryl-CoA <=> (R)-Mevalonate. (R)-Mevalonate + CoA + 2 NADP+ <=> (S)-3-Hydroxy-3-methylglutaryl-CoA + 2 NADPH + 2 H+ (R02082, EC 1.1.1.34). Catalysed by hydroxymethylglutaryl-CoA reductase (NADPH): 122332519, hmgcra (122345041).
4) (R)-Mevalonate <=> (R)-5-Phosphomevalonate. ATP + (R)-Mevalonate <=> ADP + (R)-5-Phosphomevalonate (R02245, EC 2.7.1.36). Catalysed by mevalonate kinase: mvk (122345811).
5) (R)-5-Phosphomevalonate <=> (R)-5-Diphosphomevalonate. ATP + (R)-5-Phosphomevalonate <=> ADP + (R)-5-Diphosphomevalonate (R03245, EC 2.7.4.2). Catalysed by phosphomevalonate kinase: pmvk (122360210).
6) (R)-5-Diphosphomevalonate <=> Isopentenyl diphosphate. ATP + (R)-5-Diphosphomevalonate <=> ADP + Orthophosphate + Isopentenyl diphosphate + CO2 (R01121, EC 4.1.1.33). Catalysed by diphosphomevalonate decarboxylase: mvda (122362461).
7) Isopentenyl diphosphate <=> Dimethylallyl diphosphate (R01123, EC 5.3.3.2). Catalysed by isopentenyl-diphosphate Delta-isomerase: idi1 (122329521).

Steroid hormone biosynthesis, cholesterol => pregnenolone => progesterone (module M00107, complete in this genome)
1) Cholesterol <=> 20alpha-Hydroxycholesterol. Cholesterol + Oxygen + 2 H+ + 2 Reduced adrenal ferredoxin <=> 20alpha-Hydroxycholesterol + H2O + 2 Oxidized adrenal ferredoxin (R01454, EC 1.14.15.6). Catalysed by cholesterol monooxygenase (side-chain-cleaving): 122330360.
2) 20alpha-Hydroxycholesterol <=> 20alpha,22beta-Dihydroxycholesterol. 20alpha-Hydroxycholesterol + Oxygen + 2 Reduced adrenal ferredoxin + 2 H+ <=> 20alpha,22beta-Dihydroxycholesterol + H2O + 2 Oxidized adrenal ferredoxin (R04854, EC 1.14.15.6). Catalysed by cholesterol monooxygenase (side-chain-cleaving): 122330360.
3) From the substrate of step 1: Cholesterol <=> 22(R)-Hydroxycholesterol. Cholesterol + Oxygen + 2 Reduced adrenal ferredoxin + 2 H+ <=> 22(R)-Hydroxycholesterol + H2O + 2 Oxidized adrenal ferredoxin (R02723, EC 1.14.15.6). Catalysed by cholesterol monooxygenase (side-chain-cleaving): 122330360.
4) 22(R)-Hydroxycholesterol <=> 20alpha,22beta-Dihydroxycholesterol. 22(R)-Hydroxycholesterol + Oxygen + 2 Reduced adrenal ferredoxin + 2 H+ <=> 20alpha,22beta-Dihydroxycholesterol + H2O + 2 Oxidized adrenal ferredoxin (R04855, EC 1.14.15.6). Catalysed by cholesterol monooxygenase (side-chain-cleaving): 122330360.
5) 20alpha,22beta-Dihydroxycholesterol <=> Pregnenolone. 20alpha,22beta-Dihydroxycholesterol + Oxygen + 2 Reduced adrenal ferredoxin + 2 H+ <=> 4-Methylpentanal + Pregnenolone + 2 H2O + 2 Oxidized adrenal ferredoxin (R03933, EC 1.14.15.6). Catalysed by cholesterol monooxygenase (side-chain-cleaving): 122330360.
6) Pregnenolone <=> Progesterone. Pregnenolone + NAD+ <=> Progesterone + NADH + H+ (R02216, EC 1.1.1.145, 5.3.3.1). Catalysed by 3beta-hydroxy-Delta5-steroid dehydrogenase / steroid Delta-isomerase: hsd3b1 (122351771).

C19/C18-Steroid hormone biosynthesis, pregnenolone => androstenedione => estrone (module M00110, complete in this genome)
1) Pregnenolone <=> 17alpha-Hydroxypregnenolone. Pregnenolone + [Reduced NADPH---hemoprotein reductase] + Oxygen <=> 17alpha-Hydroxypregnenolone + [Oxidized NADPH---hemoprotein reductase] + H2O (R03783, EC 1.14.14.19). Catalysed by steroid 17alpha-monooxygenase / 17alpha-hydroxyprogesterone deacetylase: 122334561, cyp17a1 (122356746).
2) 17alpha-Hydroxypregnenolone <=> Dehydroepiandrosterone. 17alpha-Hydroxypregnenolone + [Reduced NADPH---hemoprotein reductase] + Oxygen <=> Dehydroepiandrosterone + Acetate + [Oxidized NADPH---hemoprotein reductase] + H2O (R08517, EC 1.14.14.32). Catalysed by steroid 17alpha-monooxygenase / 17alpha-hydroxyprogesterone deacetylase: 122334561, cyp17a1.
3) Dehydroepiandrosterone <=> Androstenedione. Dehydroepiandrosterone + NAD+ <=> Androstenedione + NADH + H+ (R01837, EC 1.1.1.145, 5.3.3.1). Catalysed by 3beta-hydroxy-Delta5-steroid dehydrogenase / steroid Delta-isomerase: hsd3b1.
4) Androstenedione <=> 19-Hydroxyandrost-4-ene-3,17-dione. Androstenedione + [Reduced NADPH---hemoprotein reductase] + Oxygen <=> 19-Hydroxyandrost-4-ene-3,17-dione + [Oxidized NADPH---hemoprotein reductase] + H2O (R01840, EC 1.14.14.14). Catalysed by aromatase: cyp19a1b (122330655), cyp19a1a (122362496).
5) 19-Hydroxyandrost-4-ene-3,17-dione <=> 19-Oxoandrost-4-ene-3,17-dione. 19-Hydroxyandrost-4-ene-3,17-dione + [Reduced NADPH---hemoprotein reductase] + Oxygen <=> 19-Oxoandrost-4-ene-3,17-dione + [Oxidized NADPH---hemoprotein reductase] + 2 H2O (R04759, EC 1.14.14.14). Catalysed by aromatase: cyp19a1b, cyp19a1a.
6) 19-Oxoandrost-4-ene-3,17-dione <=> Estrone. 19-Oxoandrost-4-ene-3,17-dione + Oxygen + [Reduced NADPH---hemoprotein reductase] <=> Estrone + Formate + [Oxidized NADPH---hemoprotein reductase] + H2O (R02351, EC 1.14.14.14). Catalysed by aromatase: cyp19a1b, cyp19a1a.

Pyrimidine degradation, uracil => beta-alanine, thymine => 3-aminoisobutanoate (module M00046, complete in this genome)
1) Uracil <=> 5,6-Dihydrouracil. 5,6-Dihydrouracil + NADP+ <=> Uracil + NADPH + H+ (R00978, EC 1.3.1.2). Catalysed by dihydropyrimidine dehydrogenase (NADP+): dpyda.1 (122330059), dpydb (122360317).
2) 5,6-Dihydrouracil <=> 3-Ureidopropionate. 5,6-Dihydrouracil + H2O <=> 3-Ureidopropionate (R02269, EC 3.5.2.2). Catalysed by dihydropyrimidinase: dpys (122360532).
3) 3-Ureidopropionate <=> beta-Alanine. 3-Ureidopropionate + H2O <=> beta-Alanine + CO2 + Ammonia (R00905, EC 3.5.1.6). Catalysed by beta-ureidopropionase: upb1 (122350313).
4) New starting compound: Thymine <=> (R)-5,6-Dihydrothymine. (R)-5,6-Dihydrothymine + NADP+ <=> Thymine + NADPH + H+ (R01415, EC 1.3.1.2). Catalysed by dihydropyrimidine dehydrogenase (NADP+): dpyda.1, dpydb.
5) (R)-5,6-Dihydrothymine <=> (R)-3-Ureidoisobutyrate. (R)-5,6-Dihydrothymine + H2O <=> (R)-3-Ureidoisobutyrate (R03055, EC 3.5.2.2). Catalysed by dihydropyrimidinase: dpys.
6) (R)-3-Ureidoisobutyrate <=> (R)-3-Amino-2-methylpropanoate. (R)-3-Ureidoisobutyrate + H2O <=> (R)-3-Amino-2-methylpropanoate + CO2 + Ammonia (R04666, EC 3.5.1.6). Catalysed by beta-ureidopropionase: upb1.

Tyrosine degradation, tyrosine => homogentisate (module M00044, complete in this genome)
1) L-Tyrosine <=> 3-(4-Hydroxyphenyl)pyruvate. L-Tyrosine + 2-Oxoglutarate <=> 3-(4-Hydroxyphenyl)pyruvate + L-Glutamate (R00734, EC 2.6.1.1, 2.6.1.5). Catalysed by tyrosine aminotransferase: tat; aspartate aminotransferase, cytoplasmic: got1l1 (122349919), got1 (122356532); aspartate aminotransferase, mitochondrial: got2b (122349648), got2a (122362932). Alternatively: L-Tyrosine + H2O + Oxygen <=> 3-(4-Hydroxyphenyl)pyruvate + Ammonia + Hydrogen peroxide (R00729, EC 1.4.3.2). Catalysed by L-amino-acid oxidase: il4i1 (122358961).
2) 3-(4-Hydroxyphenyl)pyruvate <=> Homogentisate. 3-(4-Hydroxyphenyl)pyruvate + Oxygen <=> Homogentisate + CO2 (R02521, EC 1.13.11.27). Catalysed by 4-hydroxyphenylpyruvate dioxygenase: hpda (122332369), hpdb (122350127).
3) Homogentisate <=> 4-Maleylacetoacetate. Homogentisate + Oxygen <=> 4-Maleylacetoacetate (R02519, EC 1.13.11.5). Catalysed by homogentisate 1,2-dioxygenase: hgd (122330041).
4) 4-Maleylacetoacetate <=> 4-Fumarylacetoacetate (R03181, EC 5.2.1.2). Catalysed by maleylacetoacetate isomerase: gstz1 (122361737).
5) 4-Fumarylacetoacetate <=> Acetoacetate + Fumarate. Acetoacetate + Fumarate <=> 4-Fumarylacetoacetate + H2O (R01364, EC 3.7.1.2). Catalysed by fumarylacetoacetase: fah (122349680).

Tetrahydrobiopterin biosynthesis, GTP => BH4 (module M00842, complete in this genome)
1) GTP <=> Formamidopyrimidine nucleoside triphosphate. GTP + H2O <=> Formamidopyrimidine nucleoside triphosphate (R00428, EC 3.5.4.16). Catalysed by GTP cyclohydrolase IA: gch2 (122355201), gch1 (122361415).
2) Formamidopyrimidine nucleoside triphosphate <=> 2,5-Diaminopyrimidine nucleoside triphosphate. Formamidopyrimidine nucleoside triphosphate + H2O <=> 2,5-Diaminopyrimidine nucleoside triphosphate + Formate (R05046, EC 3.5.4.16). Catalysed by GTP cyclohydrolase IA: gch2, gch1.
3) 2,5-Diaminopyrimidine nucleoside triphosphate <=> 2,5-Diamino-6-(5'-triphosphoryl-3',4'-trihydroxy-2'-oxopentyl)-amino-4-oxopyrimidine (R05048, EC 3.5.4.16). Catalysed by GTP cyclohydrolase IA: gch2, gch1.
4) 2,5-Diamino-6-(5'-triphosphoryl-3',4'-trihydroxy-2'-oxopentyl)-amino-4-oxopyrimidine <=> 7,8-Dihydroneopterin 3'-triphosphate. 7,8-Dihydroneopterin 3'-triphosphate + H2O <=> 2,5-Diamino-6-(5'-triphosphoryl-3',4'-trihydroxy-2'-oxopentyl)-amino-4-oxopyrimidine (R04639, EC 3.5.4.16). Catalysed by GTP cyclohydrolase IA: gch2, gch1.
5) 7,8-Dihydroneopterin 3'-triphosphate <=> 6-Pyruvoyltetrahydropterin. 7,8-Dihydroneopterin 3'-triphosphate <=> 6-Pyruvoyltetrahydropterin + Triphosphate (R04286, EC 4.2.3.12). Catalysed by 6-pyruvoyltetrahydropterin/6-carboxytetrahydropterin synthase: pts (122332648).
6) 6-Pyruvoyltetrahydropterin <=> Tetrahydrobiopterin. Tetrahydrobiopterin + 2 NADP+ <=> 6-Pyruvoyltetrahydropterin + 2 NADPH + 2 H+ (R08208, EC 1.1.1.153). Catalysed by sepiapterin reductase: spra (122343100), sprb (122350370).

Pyrimidine deoxyribonucleotide biosynthesis, UDP => dTTP (module M00938, complete in this genome)
1) UDP <=> dUDP. Reaction R02018 (rrm1, rrm2b, 122324271), as in step 7 of module M00053.
2) dUDP <=> dUTP. Reaction R02331 (122324400, 122324412, nme3, 122340561, nme4, nme7, nme2a, ak9), as in step 8 of module M00053.
3) dUTP <=> dUMP. dUTP + H2O <=> dUMP + Diphosphate (R02100, EC 3.6.1.23). Catalysed by dUTP diphosphatase: dut (122363156).
4) dUMP <=> dTMP. dUMP + 5,10-Methylenetetrahydrofolate <=> Dihydrofolate + dTMP (R02101, EC 2.1.1.45). Catalysed by thymidylate synthase: tyms (122348775).
5) dTMP <=> dTDP. ATP + dTMP <=> ADP + dTDP (R02094, EC 2.7.4.9). Catalysed by dTMP kinase: dtymk (122346617).
6) dTDP <=> dTTP. ATP + dTDP <=> ADP + dTTP (R02093, EC 2.7.4.6). Catalysed by nucleoside-diphosphate kinase: 122324400, 122324412, nme3, 122340561, nme4, nme7, nme2a; adenylate/nucleoside-diphosphate kinase: ak9.

CMP-Neu5Ac/Neu5Gc biosynthesis, animals, UDP-GlcNAc => CMP-Neu5Ac => CMP-Neu5Gc (module M00955, complete in this genome)
1) UDP-N-acetyl-alpha-D-glucosamine <=> N-Acetyl-D-mannosamine. UDP-N-acetyl-alpha-D-glucosamine + H2O <=> N-Acetyl-D-mannosamine + UDP (R00414, EC 3.2.1.183). Catalysed by bifunctional UDP-N-acetylglucosamine 2-epimerase / N-acetylmannosamine kinase: gne (122346222).
2) N-Acetyl-D-mannosamine <=> N-Acetyl-D-mannosamine 6-phosphate. ATP + N-Acetyl-D-mannosamine <=> ADP + N-Acetyl-D-mannosamine 6-phosphate (R02705, EC 2.7.1.60). Catalysed by bifunctional UDP-N-acetylglucosamine 2-epimerase / N-acetylmannosamine kinase: gne.
3) N-Acetyl-D-mannosamine 6-phosphate <=> N-Acetylneuraminate 9-phosphate. N-Acetylneuraminate 9-phosphate + Orthophosphate <=> N-Acetyl-D-mannosamine 6-phosphate + Phosphoenolpyruvate + H2O (R04435, EC 2.5.1.56, 2.5.1.57). Catalysed by sialic acid synthase: nansa (122322880).
4) N-Acetylneuraminate 9-phosphate <=> N-Acetylneuraminate. N-Acetylneuraminate 9-phosphate + H2O <=> N-Acetylneuraminate + Orthophosphate (R01805, EC 3.1.3.29). Catalysed by N-acylneuraminate-9-phosphatase: 122356736.
5) N-Acetylneuraminate <=> CMP-N-acetylneuraminate. CTP + N-Acetylneuraminate <=> Diphosphate + CMP-N-acetylneuraminate (R01117, EC 2.7.7.43). Catalysed by N-acylneuraminate/3-deoxy-D-glycero-D-galacto-nononate cytidylyltransferase: cmasa (122343221).
6) CMP-N-acetylneuraminate <=> CMP-N-glycoloylneuraminate. CMP-N-acetylneuraminate + 2 Ferrocytochrome b5 + Oxygen + 2 H+ <=> CMP-N-glycoloylneuraminate + 2 Ferricytochrome b5 + H2O (R01115, EC 1.14.18.2). Catalysed by CMP-N-acetylneuraminate monooxygenase: cmah (122342737).

C19-Steroid hormone biosynthesis, pregnenolone => testosterone => dihydrotestosterone (module M00976, complete in this genome)
1) Pregnenolone <=> 17alpha-Hydroxypregnenolone. Reaction R03783 (122334561, cyp17a1), as in step 1 of module M00110.
2) 17alpha-Hydroxypregnenolone <=> Dehydroepiandrosterone. Reaction R08517 (122334561, cyp17a1), as in step 2 of module M00110.
3) Dehydroepiandrosterone <=> Androstenedione. Reaction R01837 (hsd3b1), as in step 3 of module M00110.
4) Androstenedione <=> Testosterone. Testosterone + NAD+ <=> Androstenedione + NADH + H+ (R01836, EC 1.1.1.239). Catalysed by 17beta-estradiol 17-dehydrogenase / 3alpha(17beta)-hydroxysteroid dehydrogenase (NAD+): hsd17b2 (122330811); 17beta-estradiol 17-dehydrogenase / 3alpha(17beta)-hydroxysteroid dehydrogenase (NAD+) / 3-oxoacyl-[acyl-carrier protein] reductase alpha subunit: hsd17b8 (122335304). Alternatively: Testosterone + NADP+ <=> Androstenedione + NADPH + H+ (R01838, EC 1.1.1.64). Catalysed by testosterone 17beta-dehydrogenase (NADP+): hsd17b3 (122350605).
5) Testosterone <=> Dihydrotestosterone. Dihydrotestosterone + NADP+ <=> Testosterone + NADPH + H+ (R02497, EC 1.3.1.22). Catalysed by 3-oxo-5-alpha-steroid 4-dehydrogenase 1: srd5a1 (122323362); 3-oxo-5-alpha-steroid 4-dehydrogenase 2: srd5a2a (122351680), srd5a2b (122356411); 3-oxo-5-alpha-steroid 4-dehydrogenase 3 / polyprenol reductase: srd5a3 (122342751).

C21-Steroid hormone biosynthesis, progesterone => cortisol/cortisone (module M00109, complete in this genome)
1) Progesterone <=> 17alpha-Hydroxyprogesterone. Progesterone + [Reduced NADPH---hemoprotein reductase] + Oxygen <=> 17alpha-Hydroxyprogesterone + [Oxidized NADPH---hemoprotein reductase] + H2O (R02211, EC 1.14.14.19). Catalysed by steroid 17alpha-monooxygenase / 17alpha-hydroxyprogesterone deacetylase: 122334561, cyp17a1.
2) 17alpha-Hydroxyprogesterone <=> 11-Deoxycortisol. 17alpha-Hydroxyprogesterone + [Reduced NADPH---hemoprotein reductase] + Oxygen <=> 11-Deoxycortisol + [Oxidized NADPH---hemoprotein reductase] + H2O (R03326, EC 1.14.14.16). Catalysed by steroid 21-monooxygenase: cyp21a2 (122360829).
3) 11-Deoxycortisol <=> Cortisol. 11-Deoxycortisol + 2 Reduced ferredoxin + Oxygen + 2 H+ <=> Cortisol + 2 Oxidized ferredoxin + H2O (R02843, EC 1.14.15.4). Catalysed by steroid 11beta-monooxygenase: 122357920.
4) Cortisol <=> Cortisone. Cortisol + NAD+ <=> Cortisone + NADH + H+ (R02834, EC 1.1.1.-). Catalysed by corticosteroid 11-beta-dehydrogenase isozyme 2: hsd11b2 (122348584). Alternatively: Cortisol + NADP+ <=> Cortisone + NADPH + H+ (R02836, EC 1.1.1.146). Catalysed by corticosteroid 11-beta-dehydrogenase isozyme 1: hsd11b1la (122327132), hsd11b1lb (122335694).

Urea cycle (module M00029, complete in this genome)
1) Ammonia <=> Carbamoyl phosphate. 2 ATP + Ammonia + CO2 + H2O <=> 2 ADP + Orthophosphate + Carbamoyl phosphate (R00149, EC 6.3.4.16). Catalysed by carbamoyl-phosphate synthase (ammonia): cps1 (122351718).
2) Carbamoyl phosphate + L-Ornithine <=> L-Citrulline. Carbamoyl phosphate + L-Ornithine <=> Orthophosphate + L-Citrulline (R01398, EC 2.1.3.3). Catalysed by ornithine carbamoyltransferase: otc (122351806).
3) L-Citrulline + L-Aspartate <=> N-(L-Arginino)succinate. ATP + L-Citrulline + L-Aspartate <=> AMP + Diphosphate + N-(L-Arginino)succinate (R01954, EC 6.3.4.5). Catalysed by argininosuccinate synthase: ass1 (122345939).
4) N-(L-Arginino)succinate <=> L-Arginine + Fumarate. N-(L-Arginino)succinate <=> Fumarate + L-Arginine (R01086, EC 4.3.2.1). Catalysed by argininosuccinate lyase: asl (122326028).
5) L-Arginine <=> L-Ornithine + Urea. L-Arginine + H2O <=> L-Ornithine + Urea (R00551, EC 3.5.3.1). Catalysed by arginase: arg1 (122355180), arg2 (122356361).

Guanine ribonucleotide biosynthesis, IMP => GDP,GTP (module M00050, complete in this genome)
1) IMP <=> Xanthosine 5'-phosphate. IMP + NAD+ + H2O <=> Xanthosine 5'-phosphate + NADH + H+ (R01130, EC 1.1.1.205). Catalysed by IMP dehydrogenase: impdh1b (122342586), impdh2 (122350388), impdh1a (122363098).
2) Xanthosine 5'-phosphate <=> GMP. ATP + Xanthosine 5'-phosphate + Ammonia <=> AMP + Diphosphate + GMP (R01230, EC 6.3.5.2). Catalysed by GMP synthase (glutamine-hydrolysing): 122335086. Alternatively: ATP + Xanthosine 5'-phosphate + L-Glutamine + H2O <=> AMP + Diphosphate + GMP + L-Glutamate (R01231, EC 6.3.5.2). Catalysed by GMP synthase (glutamine-hydrolysing): 122335086.
3) GMP <=> GDP. ATP + GMP <=> ADP + GDP (R00332, EC 2.7.4.8). Catalysed by guanylate kinase: guk1b (122350907), guk1a (122360289).
4) GDP <=> GTP. ATP + GDP <=> ADP + GTP (R00330, EC 2.7.4.6). Catalysed by nucleoside-diphosphate kinase: 122324400, 122324412, nme3, 122340561, nme4, nme7, nme2a; adenylate/nucleoside-diphosphate kinase: ak9.

Pyrimidine ribonucleotide biosynthesis, UMP => UDP/UTP,CDP/CTP (module M00052, complete in this genome)
1) UMP <=> UDP. ATP + UMP <=> ADP + UDP (R00158, EC 2.7.4.14). Catalysed by UMP-CMP kinase: 122358704; UMP-CMP kinase 2, mitochondrial: cmpk2 (122361862).
2) UDP <=> UTP. ATP + UDP <=> ADP + UTP (R00156, EC 2.7.4.6). Catalysed by nucleoside-diphosphate kinase: 122324400, 122324412, nme3, 122340561, nme4, nme7, nme2a; adenylate/nucleoside-diphosphate kinase: ak9.
3) UTP <=> CTP. ATP + UTP + Ammonia <=> ADP + Orthophosphate + CTP (R00571, EC 6.3.4.2). Catalysed by CTP synthase: ctps1a (122324051), ctps1b (122360420). Alternatively: ATP + UTP + L-Glutamine + H2O <=> ADP + Orthophosphate + CTP + L-Glutamate (R00573, EC 6.3.4.2). Catalysed by CTP synthase: ctps1a, ctps1b.
4) CTP <=> CDP. ATP + CDP <=> ADP + CTP (R00570, EC 2.7.4.6). Catalysed by nucleoside-diphosphate kinase: 122324400, 122324412, nme3, 122340561, nme4, nme7, nme2a; adenylate/nucleoside-diphosphate kinase: ak9.

C1-unit interconversion, eukaryotes (module M00141, complete in this genome)
1) Tetrahydrofolate <=> 5,10-Methylenetetrahydrofolate. 5,10-Methylenetetrahydrofolate + Glycine + H2O <=> Tetrahydrofolate + L-Serine (R00945, EC 2.1.2.1). Catalysed by glycine hydroxymethyltransferase: shmt2 (122334324), shmt1 (122336365).
2) 5,10-Methylenetetrahydrofolate <=> 5,10-Methenyltetrahydrofolate. 5,10-Methylenetetrahydrofolate + NADP+ <=> 5,10-Methenyltetrahydrofolate + NADPH (R01220, EC 1.5.1.5). Catalysed by methylenetetrahydrofolate dehydrogenase (NADP+) / methenyltetrahydrofolate cyclohydrolase / formyltetrahydrofolate synthetase: mthfd1a (122325003), 122362215, mthfd1b (122362245). Alternatively: 5,10-Methylenetetrahydrofolate + NAD+ <=> 5,10-Methenyltetrahydrofolate + NADH (R01218, EC 1.5.1.15). Catalysed by methylenetetrahydrofolate dehydrogenase(NAD+) / 5,10-methenyltetrahydrofolate cyclohydrolase: mthfd2 (122346188), mthfd2l (122350648).
3) 5,10-Methenyltetrahydrofolate <=> 10-Formyltetrahydrofolate. 5,10-Methenyltetrahydrofolate + H2O <=> 10-Formyltetrahydrofolate + H+ (R01655, EC 3.5.4.9). Catalysed by methylenetetrahydrofolate dehydrogenase (NADP+) / methenyltetrahydrofolate cyclohydrolase / formyltetrahydrofolate synthetase: mthfd1a, 122362215, mthfd1b; methylenetetrahydrofolate dehydrogenase(NAD+) / 5,10-methenyltetrahydrofolate cyclohydrolase: mthfd2, mthfd2l.
4) 10-Formyltetrahydrofolate <=> Tetrahydrofolate. Tetrahydrofolate + Formate + ATP <=> ADP + Orthophosphate + 10-Formyltetrahydrofolate (R00943, EC 6.3.4.3). Catalysed by methylenetetrahydrofolate dehydrogenase (NADP+) / methenyltetrahydrofolate cyclohydrolase / formyltetrahydrofolate synthetase: mthfd1a, 122362215, mthfd1b; monofunctional C1-tetrahydrofolate synthase, mitochondrial: mthfd1l (122325365).

Catecholamine biosynthesis, tyrosine => dopamine => noradrenaline => adrenaline (module M00042, complete in this genome)
1) L-Tyrosine <=> 3,4-Dihydroxy-L-phenylalanine. L-Tyrosine + Oxygen <=> 3,4-Dihydroxy-L-phenylalanine + H2O (R00731, EC 1.14.18.1). Catalysed by tyrosinase: tyr (122358820). Alternatively: Tetrahydrobiopterin + L-Tyrosine + Oxygen <=> 3,4-Dihydroxy-L-phenylalanine + Dihydrobiopterin + H2O (R01815, EC 1.14.16.2). Catalysed by tyrosine 3-monooxygenase: th (122330744), th2 (122342852).
2) 3,4-Dihydroxy-L-phenylalanine <=> Dopamine. 3,4-Dihydroxy-L-phenylalanine <=> Dopamine + CO2 (R02080, EC 4.1.1.28). Catalysed by aromatic-L-amino-acid/L-tryptophan decarboxylase: ddc (122359820).
